1496.6000.PATRIC.KEGGprot.bhi (csbl/cdifficile_diet_interactions): Tryptophan metabolism
Organism: an organism or community that the file does not name
10 reactions and 11 genes.
The model file names no subsystems; reactions are grouped by the subsystem or pathway that their identifiers have in BiGG, VMH, KEGG or MetaCyc, so a group may be only a fragment of its pathway.
Gene identifiers with a prefix, such as cdf:CD630_22060, appear to be sequence matches in KEGG and can belong to other species.

reaction | equation | compartment | EC | gene rule | PMID
5-Hydroxyindoleacetaldehyde:NAD+ oxidoreductase | 5-Hydroxyindoleacetaldehyde + H2O + NAD <=> 5-Hydroxyindoleacetate + NADH + 2 H+ | cytosol | 1.2.1.3 | cdf:CD630_22060 | -
Indole-3-acetaldehyde:NAD+ oxidoreductase | Indoleacetaldehyde + H2O + NAD <=> Indoleacetate + NADH + 2 H+ | cytosol | 1.2.1.3 | cdf:CD630_22060 | -
3-Indoleacetonitrile aminohydrolase | 3-Indoleacetonitrile + 2 H2O <=> NH3 + Indoleacetate | cytosol | 3.5.5.1 | lrs:PX52LOC_04805 or cdf:CD630_28420 | -
2-Aminomuconate Aminohydrolase | o-Aminomuconate + H2O => 4-Oxalocrotonate + NH3 | cytosol | 3.5.99.5 | mau:Micau_4936 or sufl:FIL70_14010 | -
Hydorogen-peroxide:hydrogen-peroxide oxidoreductase | 2 3-Hydroxyanthranilate + 4 O2 => 2 O2- + Cinnavalininate + 2 H2O2 + 2 H+ | cytosol | 1.11.1.21, 1.11.1.6 | rsa:RSal33209_0845 | -
Arylformamidase | N-Formylkynurenine + H2O <=> L-Kynurenine + Formate + H+ | cytosol | 3.5.1.9 | pdc:CDIF630_02175 | -
Aryl-formylamine amidohydrolase | 5-Hydroxy-N-formylkynurenine + H2O <=> 5-Hydroxykynurenine + Formate + H+ | cytosol | 3.5.1.9 | pdc:CDIF630_02175 | -
N-Formylanthranilate amidohydrolase | Formylanthranilate + H2O <=> Anthranilate + Formate + H+ | cytosol | 3.5.1.9 | pdc:CDIF630_02175 | -
Indole Acetamide Hydrolase | Indole-3-acetamide + H2O => NH3 + Indoleacetate | cytosol | 3.5.1.4 | vei:Veis_0353 or fbt:D770_25305 or lagg:B0E33_10030 | -
Acetyl-CoA:aralkylamine N-acetyltransferase | Serotonin + Acetyl-CoA => N-Acetylserotonin + CoA + H+ | cytosol | 2.3.1.87 | pprf:DPRO_3122 | -